Glyoxylate and dicarboxylate metabolism in Bacillus clausii KSM-K16
Subsystem of AGORA 1.03 Bacillus clausii KSM-K16, a genome-scale metabolic model of Bacillus clausii KSM-K16. It holds 13 reactions and 15 genes.

1. Formate Dehydrogenase (FDH), EC 1.2.1.2
   Formate + Nicotinamide adenine dinucleotide => carbon dioxide + Nicotinamide adenine dinucleotide - reduced  (cytosol)
   Genes: g.2880.peg.4187 or g.2880.peg.4041

2. Glycoaldehyde:CO2 ligase (GCALDL)
   carbon dioxide + glycolaldehyde => proton + 3-hydroxypyruvate  (cytosol)
   Genes: g.2880.peg.1701

3. Glyoxylate synthase, reversible (GLXS)
   Coenzyme A + proton + (S)-malate(2-) <=> Acetyl-CoA + glyoxylate + Water  (cytosol)
   Genes: 66692.3.peg.2478

4. Glyoxylate Oxidase (GLXO1)
   glyoxylate + Water + Nicotinamide adenine dinucleotide => 2 proton + Nicotinamide adenine dinucleotide - reduced + oxalate(2-)  (cytosol)
   Genes: g.2880.peg.3347 or g.2880.peg.1570 or g.2880.peg.1397 or g.2880.peg.3398 or g.2880.peg.593

5. Glycolate dehydrogenase (NAD) (GLYCLTDx), EC 1.1.1.26, 1.1.1.29, 1.1.1.79
   glyoxylate + proton + Nicotinamide adenine dinucleotide - reduced => glycolate + Nicotinamide adenine dinucleotide  (cytosol)
   Genes: g.2880.peg.4190 and unknown gene

6. Glycolate oxidase (GLYCTO1), EC 1.1.3.15
   glycolate + O2 => glyoxylate + Hydrogen peroxide  (cytosol)
   Genes: unknown gene and g.2880.peg.1056

7. Glycolate Dehydrogenase (NADP) (GLYCLTDy), EC 1.1.1.79
   glyoxylate + proton + Nicotinamide adenine dinucleotide phosphate - reduced => glycolate + Nicotinamide adenine dinucleotide phosphate  (cytosol)
   Genes: unknown gene and g.2880.peg.4190

8. Glycolate oxidase (GLYCTO2)
   glycolate + Ubiquinone-8 => glyoxylate + Ubiquinol-8  (cytosol)
   Genes: g.2880.peg.1814 and (g.2880.peg.1214 or g.2880.peg.2971) and g.2880.peg.1056

9. Glycolate oxidase (GLYCTO3)
   glycolate + Menaquinone 8 => glyoxylate + Menaquinol 8  (cytosol)
   Genes: (g.2880.peg.1214 or g.2880.peg.2971) and g.2880.peg.1814 and g.2880.peg.1056

10. Glycolate oxidase (GLYCTO4)
   2-Demethylmenaquinone 8 + glycolate => 2-Demethylmenaquinol 8 + glyoxylate  (cytosol)
   Genes: g.2880.peg.1056 and (g.2880.peg.2971 or g.2880.peg.1214) and g.2880.peg.1814

11. lacaldehyde reductase (S-propane-1,2-diol forming) (LCARS), EC 1.1.1.77
   proton + (S)-lactaldehyde + Nicotinamide adenine dinucleotide - reduced <=> (S)-propane-1,2-diol + Nicotinamide adenine dinucleotide  (cytosol)

12. tartronate semialdehyde reductase (TRSARr), EC 1.1.1, 1.1.1.60
   2-Hydroxy-3-oxopropanoate + proton + Nicotinamide adenine dinucleotide - reduced <=> D-glycerate + Nicotinamide adenine dinucleotide  (cytosol)
   Genes: g.2880.peg.1361 or g.2880.peg.1361

13. tartronate semialdehyde reductase, NADP (TRSARry)
   2-Hydroxy-3-oxopropanoate + proton + Nicotinamide adenine dinucleotide phosphate - reduced => D-glycerate + Nicotinamide adenine dinucleotide phosphate  (cytosol)
   Genes: g.2880.peg.1361 or g.2880.peg.1361

Genes: g.2880.peg.4187, g.2880.peg.4041, g.2880.peg.1701, g.2880.peg.3347, g.2880.peg.1570, g.2880.peg.1397, g.2880.peg.3398, g.2880.peg.593, 66692.3.peg.2478, g.2880.peg.4190, g.2880.peg.1056, g.2880.peg.1814, g.2880.peg.1214, g.2880.peg.2971, g.2880.peg.1361